# De Novo Triacylglycerol Biosynthesis TG(22:4(7Z,10Z,13Z,16Z)/18:3(6Z,9Z,12Z)/22:5(4Z,7Z,10Z,13Z,16Z)) (SMP0173880)

Organism: Rattus norvegicus
Category: Metabolite Pathway / Metabolic
Propagated by homology from SMP0025348

## Description
A triglyceride (TG, triacylglycerol, TAG, or triacylglyceride) is an ester derived from glycerol and three fatty acids. Triglycerides are the main constituents of body fat in humans and other animals, as well as vegetable fat. They are also present in the blood to enable the bidirectional transference of adipose fat and blood glucose from the liver, and are a major component of human skin oils. (Wikipedia) De novo biosynthesis of triglycerides is also known as the phosphatidic acid pathway, and it is mainly associated with the liver and adipose tissue. All membrane-localized enzymes are coloured dark green in the image. First, dihydroxyacetone phosphate (or glycerone phosphate) from glycolysis is used by the cytosolic enzyme glycerol-3-phosphate dehydrogenase [NAD(+)] to synthesize sn-glycerol 3-phosphate. Second, the mitochondrial outer membrane enzyme glycerol-3-phosphate acyltransferase esterifies an acyl-group to the sn-1 position of sn-glycerol 3-phosphate to form 1-acyl-sn-glycerol 3-phosphate (lysophosphatidic acid or LPA). The next three steps are localized to the endoplasmic reticulum membrane. The enzyme 1-acyl-sn-glycerol-3-phosphate acyltransferase converts LPA into phosphatidic acid (1,2-diacyl-sn-glycerol 3-phosphate) by esterifying an acyl-group to the sn-2 position of the glycerol backbone. Next, magnesium-dependent phosphatidate phosphatase catalyzes the conversion of phosphatidic acid into diacylglycerol. Last, the enzyme diacylglycerol O-acyltransferase synthesizes triacylglycerol from diacylglycerol and a fatty acyl-CoA.

## Reactions among these elements
1. Dihydroxyacetone phosphate + NADH => Glycerol 3-phosphate + NAD; enzyme: Glycerol-3-phosphate dehydrogenase [NAD(+)], cytoplasmic
2. Adrenoyl-CoA + Glycerol 3-phosphate => Coenzyme A + LysoPA(22:4(7Z,10Z,13Z,16Z)/0:0); enzyme: Glycerol-3-phosphate acyltransferase (Gpat2)
3. LysoPA(22:4(7Z,10Z,13Z,16Z)/0:0) + γ-Linolenoyl-CoA => Coenzyme A + PA(22:4(7Z,10Z,13Z,16Z)/18:3(6Z,9Z,12Z)); enzyme: 1-Acyl-sn-glycerol-3-phosphate acyltransferase
4. PA(22:4(7Z,10Z,13Z,16Z)/18:3(6Z,9Z,12Z)) + Water => DG(22:4(7Z,10Z,13Z,16Z)/18:3(6Z,9Z,12Z)/0:0) + Phosphate; enzyme: Phosphatidate phosphatase
5. DG(22:4(7Z,10Z,13Z,16Z)/18:3(6Z,9Z,12Z)/0:0) + Osbondoyl-CoA => TG(22:4(7Z,10Z,13Z,16Z)/18:3(6Z,9Z,12Z)/22:5(4Z,7Z,10Z,13Z,16Z)) + Coenzyme A; enzyme: Diacylglycerol O-acyltransferase

## Proteins
Glycerol-3-phosphate dehydrogenase [NAD(+)], cytoplasmic (Gpd1, Q5I0F4)

## Metabolites
Adrenoyl-CoA; DG(22:4(7Z,10Z,13Z,16Z)/18:3(6Z,9Z,12Z)/0:0); Dihydroxyacetone phosphate; Glycerol 3-phosphate; LysoPA(22:4(7Z,10Z,13Z,16Z)/0:0); NAD; NADH; Osbondoyl-CoA; PA(22:4(7Z,10Z,13Z,16Z)/18:3(6Z,9Z,12Z)); TG(22:4(7Z,10Z,13Z,16Z)/18:3(6Z,9Z,12Z)/22:5(4Z,7Z,10Z,13Z,16Z)); γ-Linolenoyl-CoA

## References
PMID 15057822, PMID 22673903